# Phosphatidylethanolamine Biosynthesis PE(22:2(13Z,16Z)/14:0) (SMP0131597, PW133265)

Organism: Mus musculus
Category: Metabolite Pathway / Metabolic
Propagated by homology from PW016565

## Summary
Phosphatidylethanolamines (PE) are a class of phospholipids that incorporate a phosphoric acid headgroup into a diacylglycerol backbone. They are the second most abundant phospholipid in eukaryotic cell membranes, and contrary to phosphatidylcholine, it is concentrated with phosphatidylserine in the cell membrane's inner leaflet. In Homo sapiens, there exist two phosphatidylethanolamine biosynthesis pathways. In the visualization, all enzymes that are dark green in colour are membrane-localized. The first pathway synthesizes phosphatidylethanolamine from ethanolamine via the Kennedy pathway. First, the cytosol-localized enzyme choline/ethanolamine kinase catalyzes the conversion of choline into phosphocholine. Second, choline-phosphate cytidylyltransferase, localized to the endoplasmic reticulum membrane, catalyzes the conversion of phosphocholine to CDP-choline. Last, choline/ethanolaminephosphotransferase catalyzes phosphatidylcholine biosynthesis from CDP-choline. It requires either magnesium or manganese ions as cofactors. Phosphatidylethanolamine is also synthesized from phosphatidylserine at the mitochondrial inner membrane by phosphatidylserine decarboxylase. Phosphatidylserine, itself, is synthesized using a base-exchange reaction with phosphatidylcholine. This reaction is catalyzed by phosphatidylserine synthase which is located in the endoplasmic reticulum membrane.

## Reactions among these elements
1. Ethanolamine + Adenosine triphosphate => O-Phosphoethanolamine + Adenosine diphosphate + Hydrogen Ion; catalyst: Choline/ethanolamine kinase (Chka)
2. Cytidine triphosphate + O-Phosphoethanolamine => Pyrophosphate + CDP-ethanolamine; catalyst: Ethanolamine-phosphate cytidylyltransferase (Pcyt2)
3. CDP-ethanolamine + DG(22:2(13Z,16Z)/14:0/0:0) => Cytidine monophosphate + PE(22:2(13Z,16Z)/14:0); catalyst: Choline/ethanolaminephosphotransferase
4. PC(22:2(13Z,16Z)/14:0) + L-Serine => Choline + PS(22:2(13Z,16Z)/14:0); catalyst: Phosphatidylserine synthase
5. PS(22:2(13Z,16Z)/14:0) => PE(22:2(13Z,16Z)/14:0) + Carbon dioxide; catalyst: Phosphatidylserine decarboxylase

## Proteins
Ethanolamine-phosphate cytidylyltransferase (Pcyt2, Q922E4)

## Metabolites
Adenosine diphosphate; Adenosine triphosphate; Carbon dioxide; CDP-ethanolamine; Choline; Cytidine monophosphate; Cytidine triphosphate; DG(22:2(13Z,16Z)/14:0/0:0); Ethanolamine; Hydrogen Ion; L-Serine; O-Phosphoethanolamine; PC(22:2(13Z,16Z)/14:0); PE(22:2(13Z,16Z)/14:0); Phosphatidylcholine; PS(22:2(13Z,16Z)/14:0); Pyrophosphate

## References
PMID 9714798, PMID 10706593, PMID 19468303, PMID 15489334, PMID 21183079, PMID 9516423